One subsystem of Fischerella-sp-NIES-3754 (paromita98/RECONSTRUCTION-OF-GENOME-SCALE-METABOLIC-MODEL), a genome-scale metabolic model of an organism or community that the file does not name: 21 reactions and 8 genes.

reaction | equation | compartment | EC | gene rule | PMID
2-phospho-D-glycerate hydro-lyase (phosphoenolpyruvate-forming) | 2-Phospho-D-glycerate <=> H2O + Phosphoenolpyruvate | cytosol | 4.2.1.11 | NZ_AP017305_1_2260896_2262164 | -
ATP:pyruvate 2-O-phosphotransferase | H+ + ADP + Phosphoenolpyruvate => Pyruvate + ATP | cytosol | 2.7.1.40 | NZ_AP017305_1_3934811_3933078 | -
ATP:pyruvate,water phosphotransferase | H2O + Pyruvate + ATP => Phosphate + 3 H+ + AMP + Phosphoenolpyruvate | cytosol | 2.7.9.2 | NZ_AP017305_1_2293178_2290779 or NZ_AP017305_1_4286775_4289135 | -
GTP:pyruvate 2-O-phosphotransferase | H+ + Phosphoenolpyruvate + GDP => Pyruvate + GTP | cytosol | 2.7.1.40 | NZ_AP017305_1_3934811_3933078 | -
CTP:pyruvate 2-O-phosphotransferase | H+ + Phosphoenolpyruvate + CDP => Pyruvate + CTP | cytosol | 2.7.1.40 | NZ_AP017305_1_3934811_3933078 | -
UTP:pyruvate 2-O-phosphotransferase | H+ + UDP + Phosphoenolpyruvate => Pyruvate + UTP | cytosol | 2.7.1.40 | NZ_AP017305_1_3934811_3933078 | -
ITP:pyruvate 2-O-phosphotransferase | H+ + Phosphoenolpyruvate + IDP => Pyruvate + ITP | cytosol | 2.7.1.40 | NZ_AP017305_1_3934811_3933078 | -
dATP:pyruvate 2-O-phosphotransferase | H+ + Phosphoenolpyruvate + dADP => Pyruvate + dATP | cytosol | 2.7.1.40 | NZ_AP017305_1_3934811_3933078 | -
dGTP:pyruvate 2-O-phosphotransferase | H+ + Phosphoenolpyruvate + dGDP => Pyruvate + dGTP | cytosol | 2.7.1.40 | NZ_AP017305_1_3934811_3933078 | -
NTP:pyruvate O2-phosphotransferase | H+ + Phosphoenolpyruvate + NDP => Pyruvate + NTP | cytosol | 2.7.1.40 | NZ_AP017305_1_3934811_3933078 | -
D-glucose-6-phosphate aldose-ketose-isomerase | D-glucose-6-phosphate <=> D-fructose-6-phosphate | cytosol | 5.3.1.9 | NZ_AP017305_1_88318_89850 | -
beta-D-Glucose 6-phosphate ketol-isomerase | beta-D-Glucose 6-phosphate <=> D-fructose-6-phosphate | cytosol | 5.3.1.9 | NZ_AP017305_1_88318_89850 | -
D-fructose-1,6-bisphosphate D-glyceraldehyde-3-phosphate-lyase (glycerone-phosphate-forming) | D-fructose-1,6-bisphosphate <=> Glycerone-phosphate + Glyceraldehyde3-phosphate | cytosol | 4.1.2.13, 4.1.2.7 | NZ_AP017305_1_3474520_3475569 | -
D-glyceraldehyde-3-phosphate aldose-ketose-isomerase | Glyceraldehyde3-phosphate <=> Glycerone-phosphate | cytosol | 5.3.1.1 | NZ_AP017305_1_2296793_2297515 | -
Sedoheptulose 1,7-bisphosphate D-glyceraldehyde-3-phosphate-lyase | Sedoheptulose 1,7-bisphosphate <=> Glycerone-phosphate + D-Erythrose4-phosphate | cytosol | 4.1.2.13, 4.1.2.7 | NZ_AP017305_1_3474520_3475569 | -
D-Fructose 1-phosphate D-glyceraldehyde-3-phosphate-lyase | D-fructose-1-phosphate <=> Glycerone-phosphate + D-Glyceraldehyde | cytosol | 4.1.2.13, 4.1.2.7 | NZ_AP017305_1_3474520_3475569 | -
beta-D-fructose-1,6-bisphosphate D-glyceraldehyde-3-phosphate-lyase (glycerone-phosphate-forming) | 1,6-di-O-phosphonato-beta-D-fructofuranose <=> Glycerone-phosphate + Glyceraldehyde3-phosphate | cytosol | 4.1.2.13, 4.1.2.7 | NZ_AP017305_1_3474520_3475569 | -
2-Phospho-D-glycerate 2,3-phosphomutase | 2-Phospho-D-glycerate <=> 3-Phosphoglycerate | cytosol | 5.4.2.12 | NZ_AP017305_1_5186995_5185463 | -
alpha-D-Glucose 6-phosphate ketol-isomerase | D-glucose-6-phosphate <=> beta-D-Glucose 6-phosphate | cytosol | 5.3.1.9 | NZ_AP017305_1_88318_89850 | -
3-Phospho-D-erythronate hydro-lyase | 3-Phospho-D-erythronate <=> H2O + Phosphoenol-4-deoxy-3-tetrulosonate | cytosol | 4.2.1.11 | NZ_AP017305_1_2260896_2262164 | -
alpha-D-Glucose 6-phosphate ketol-isomerase | 6-O-phosphonato-alpha-D-glucopyranose <=> 6-O-phosphonato-beta-D-fructofuranose | cytosol | 5.3.1.9 | NZ_AP017305_1_88318_89850 | -

Genes: NZ_AP017305_1_2293178_2290779, NZ_AP017305_1_4286775_4289135, NZ_AP017305_1_3934811_3933078, NZ_AP017305_1_2260896_2262164, NZ_AP017305_1_88318_89850, NZ_AP017305_1_2296793_2297515, NZ_AP017305_1_3474520_3475569, NZ_AP017305_1_5186995_5185463

Subsystem: glycolysis V (Pyrococcus)